Glycerophospholipid metabolism in Escherichia coli P0301867 2 (part 1 of 2)
Subsystem of AGORA2 Escherichia coli P0301867 2, a genome-scale metabolic model of Escherichia coli P0301867 2, version 2.01. It holds 189 reactions and 27 genes.

1. 14-methyl-hexa-decanoyl-ACP[acyl-carrier-protein] transferase, EC 2.3.1.180
   14-methyl-hexa-decanoyl-ACP + Coenzyme A <-> acyl carrier protein + fa12coa,Anteiso-C17:0 CoA Anteisoheptadecanoyl-CoA  (cytosol)
   Genes: ECP03018672_RS06650
   MetaNetX MNXR53361

2. 2-methylbutanoyl-CoA[acyl-carrier-protein] transferase, EC 2.3.1.180
   2-methylbutanoyl-CoA(4-) + acyl carrier protein <-> 2-methylbutanoyl-ACP,2-methylbutyryl-ACP + Coenzyme A  (cytosol)
   Genes: ECP03018672_RS06650
   MetaNetX MNXR53357

3. 12-methyl-tetra-decanoyl-ACP[acyl-carrier-protein] transferase, EC 2.3.1.180
   12-methyl-tetra-decanoyl-ACP + Coenzyme A <-> acyl carrier protein + fa4coa,Anteiso-C15:0 CoA Anteisopentadecanoyl-CoA  (cytosol)
   Genes: ECP03018672_RS06650
   MetaNetX MNXR53360

4. 2-methylpropionyl-CoA[acyl-carrier-protein] transferase, EC 2.3.1.180
   acyl carrier protein + isobutyryl-CoA(4-) <-> 2-methylpropionyl-ACP,isobutyryl-ACP + Coenzyme A  (cytosol)
   Genes: ECP03018672_RS06650
   MetaNetX MNXR53359

5. 14-methyl-pentadecanoyl-ACP[acyl-carrier-protein] transferase, EC 2.3.1.180
   14-methyl-pentadecanoyl-ACP + Coenzyme A <-> acyl carrier protein + fa6coa,Iso-C16:0 CoA Isohexadecanoyl-CoA  (cytosol)
   Genes: ECP03018672_RS06650
   MetaNetX MNXR53365

6. 15-methyl-hexa-decanoyl-ACP[acyl-carrier-protein] transferase, EC 2.3.1.180
   15-methyl-hexa-decanoyl-ACP + Coenzyme A <-> acyl carrier protein + fa11coa, Iso-C17:0 CoA Isoheptadecanoyl-CoA  (cytosol)
   Genes: ECP03018672_RS06650
   MetaNetX MNXR53363

7. 13-methyl-tetra-decanoyl-ACP[acyl-carrier-protein] transferase, EC 2.3.1.180
   13-methyl-tetra-decanoyl-ACP + Coenzyme A <-> acyl carrier protein + fa3coa,Iso-C15:0 CoA Isopentadecanoyl-CoA  (cytosol)
   Genes: ECP03018672_RS06650
   MetaNetX MNXR53362

8. 12-methyl-tridecanoyl-ACP[acyl-carrier-protein] transferase, EC 2.3.1.180
   12-methyl-tridecanoyl-ACP + Coenzyme A <-> acyl carrier protein + fa1coa,Iso-C14:0 CoA Isotetradecanoyl-CoA  (cytosol)
   Genes: ECP03018672_RS06650
   MetaNetX MNXR53364

9. 3-methylbutanoyl-CoA[acyl-carrier-protein] transferase, EC 2.3.1.180
   acyl carrier protein + Isovaleryl-CoA <-> 3-methylbutanoyl-ACP,isovaleryl-ACP + Coenzyme A  (cytosol)
   Genes: ECP03018672_RS06650
   MetaNetX MNXR53358

10. hexadecanoyl-ACP[acyl-carrier-protein] transferase, EC 2.3.1.180
   Coenzyme A + Palmitoyl-ACP (n-C16:0ACP) <-> acyl carrier protein + Palmitoyl-CoA (n-C16:0CoA)  (cytosol)
   Genes: ECP03018672_RS06650
   MetaNetX MNXR78083

11. stearyl-ACP[acyl-carrier-protein] transferase, EC 2.3.1.180
   Coenzyme A + Octadecanoyl-ACP (n-C18:0ACP) <-> acyl carrier protein + Stearoyl-CoA (n-C18:0CoA)  (cytosol)
   Genes: ECP03018672_RS06650
   MetaNetX MNXR53368

12. tetradecanoyl-ACP[acyl-carrier-protein] transferase, EC 2.3.1.180
   Coenzyme A + Myristoyl-ACP (n-C14:0ACP) <-> acyl carrier protein + Tetradecanoyl-CoA (n-C14:0CoA)  (cytosol)
   Genes: ECP03018672_RS06650
   MetaNetX MNXR53366

13. myristoyl-1-acylglycerol-3-phosphate O-acyltransferase, EC 2.3.1.51
   1-tetradecanoyl-sn-glycerol 3-phosphate + Tetradecanoyl-CoA (n-C14:0CoA) -> Coenzyme A + 1,2-ditetradecanoyl-sn-glycerol 3-phosphate  (cytosol)
   Genes: ECP03018672_RS17175
   MetaNetX MNXR94333

14. CDP-diacylglycerol synthetase (n-C14:0), EC 2.7.7.41
   CTP + proton + 1,2-ditetradecanoyl-sn-glycerol 3-phosphate -> CDP-1,2-ditetradecanoylglycerol + Diphosphate  (cytosol)
   Genes: ECP03018672_RS01215 or ECP03018672_RS08225
   MetaNetX MNXR82152

15. CDP-Diacylglycerol pyrophostatase (n-C14:0), EC 3.6.1.26
   CDP-1,2-ditetradecanoylglycerol + Water -> CMP + 2 proton + 1,2-ditetradecanoyl-sn-glycerol 3-phosphate  (cytosol)
   Genes: ECP03018672_RS22480
   MetaNetX MNXR81884

16. Phosphatidylglycerol synthase (n-C14:0), EC 2.7.8.5
   CDP-1,2-ditetradecanoylglycerol + Glycerol 3-phosphate -> CMP + proton + Phosphatidylglycerophosphate (ditetradecanoyl, n-C14:0)  (cytosol)
   Genes: ECP03018672_RS08220 or ECP03018672_RS10910
   MetaNetX MNXR69693

17. phosphatidylglycerol phosphate phosphatase (n-C14:0), EC 3.1.3.27
   Water + Phosphatidylglycerophosphate (ditetradecanoyl, n-C14:0) -> Phosphatidylglycerol (ditetradecanoyl, n-C14:0) + hydrogenphosphate  (cytosol)
   Genes: ECP03018672_RS02645 or ECP03018672_RS07705
   MetaNetX MNXR94243

18. myristoyl-cardiolipin synthase, EC 2.7.8.-
   2 Phosphatidylglycerol (ditetradecanoyl, n-C14:0) <-> cardiolipin (tetratetradecanoyl, n-C14:0) + Glycerol  (cytosol)
   Genes: ECP03018672_RS04570 or ECP03018672_RS07320
   MetaNetX MNXR94338

19. palmitoyl-cardiolipin synthase, EC 2.7.8.-
   2 Phosphatidylglycerol (dihexadecanoyl, n-C16:0) <-> cardiolipin (tetrahexadecanoyl, n-C16:0) + Glycerol  (cytosol)
   Genes: ECP03018672_RS04570 or ECP03018672_RS07320
   MetaNetX MNXR80553

20. stearoyl-cardiolipin synthase, EC 2.7.8.-
   2 Phosphatidylglycerol (dioctadecanoyl, n-C18:0) <-> cardiolipin (tetraoctadecanoyl, n-C18:0) + Glycerol  (cytosol)
   Genes: ECP03018672_RS07320 or ECP03018672_RS04570
   MetaNetX MNXR80555

21. anteisopentadecanoyl-cardiolipin synthase, EC 2.7.8.-
   2 Phosphatidylglycerol (12-methyl-tetradecanoyl, anteiso-C15) <-> cardiolipin (12-methyl-tetradecanoyl, anteiso-C15) + Glycerol  (cytosol)
   Genes: ECP03018672_RS04570 or ECP03018672_RS07320
   MetaNetX MNXR80560

22. anteisoheptadecanoyl-cardiolipin synthase, EC 2.7.8.-
   2 Phosphatidylglycerol (14-methyl-hexadecanoyl, anteiso-C17) <-> cardiolipin (14-methyl-hexadecanoyl, anteiso-C17) + Glycerol  (cytosol)
   Genes: ECP03018672_RS04570 or ECP03018672_RS07320
   MetaNetX MNXR80557

23. isotetradecanoyl-cardiolipin synthase, EC 2.7.8.-
   2 Phosphatidylglycerol (12-methyltridecanoyl, iso-C14) <-> cardiolipin (12-methyl-tridecanoyl, iso-C14) + Glycerol  (cytosol)
   Genes: ECP03018672_RS07320 or ECP03018672_RS04570
   MetaNetX MNXR80558

24. isopentadecanoyl-cardiolipin synthase, EC 2.7.8.-
   2 Phosphatidylglycerol (13-methyltetradecanoyl, iso-C15) <-> cardiolipin (13-methyl-tetradecanoyl, iso-C15) + Glycerol  (cytosol)
   Genes: ECP03018672_RS07320 or ECP03018672_RS04570
   MetaNetX MNXR80559

25. isohexadecanoyl-cardiolipin synthase, EC 2.7.8.-
   2 Phosphatidylglycerol (14-methylpentadecanoyl, iso-C16) <-> cardiolipin (14-methyl-pentadecanoyl, iso-C16) + Glycerol  (cytosol)
   Genes: ECP03018672_RS04570 or ECP03018672_RS07320
   MetaNetX MNXR80561

26. isoheptadecanoyl-cardiolipin synthase, EC 2.7.8.-
   2 Phosphatidylglycerol (15-methyl-hexadecanoyl, iso-C17) <-> cardiolipin (15-methyl-hexadecanoyl, iso-C17) + Glycerol  (cytosol)
   Genes: ECP03018672_RS04570 or ECP03018672_RS07320
   MetaNetX MNXR80556

27. Glycerol dehydrogenase, EC 1.1.1.6
   Glycerol + Nicotinamide adenine dinucleotide -> glycerone + proton + Nicotinamide adenine dinucleotide - reduced  (cytosol)
   Genes: ECP03018672_RS20295 or ECP03018672_RS03580
   MetaNetX MNXR69172

28. Glycerol Kinase, EC 2.7.1.30
   ATP + Glycerol -> ADP + Glycerol 3-phosphate + proton  (cytosol)
   Genes: ECP03018672_RS22520
   Rhea 21647; KEGG R00847; MetaNetX MNXR100348

29. glycerol-3-phosphate acyltransferase (C12:0), EC 2.3.1.15
   Dodecanoyl-ACP (n-C12:0ACP) + Glycerol 3-phosphate -> 1-acyl-sn-glycerol 3-phosphate(2-) + acyl carrier protein  (cytosol)
   Genes: ECP03018672_RS22905 or (ECP03018672_RS17400 and ECP03018672_RS06640)
   MetaNetX MNXR55513

30. 1-tetradecanoyl-sn-glycerol 3-phosphate O-acyltransferase (n-C12:0), EC 2.3.1.51
   1-acyl-sn-glycerol 3-phosphate(2-) + Dodecanoyl-ACP (n-C12:0ACP) -> acyl carrier protein + 1,2-didodecanoyl-sn-glycerol 3-phosphate  (cytosol)
   Genes: ECP03018672_RS17175
   MetaNetX MNXR68311

31. CDP-diacylglycerol synthetase (n-C12:0), EC 2.7.7.41
   CTP + proton + 1,2-didodecanoyl-sn-glycerol 3-phosphate -> CDP-1,2-didodecanoylglycerol + Diphosphate  (cytosol)
   Genes: ECP03018672_RS08225 or ECP03018672_RS01215
   MetaNetX MNXR68647

32. CDP-Diacylglycerol pyrophostatase (n-C12:0), EC 3.6.1.26
   CDP-1,2-didodecanoylglycerol + Water -> CMP + 2 proton + 1,2-didodecanoyl-sn-glycerol 3-phosphate  (cytosol)
   Genes: ECP03018672_RS22480
   MetaNetX MNXR68488

33. Phosphatidylglycerol synthase (n-C12:0), EC 2.7.8.5
   CDP-1,2-didodecanoylglycerol + Glycerol 3-phosphate -> CMP + proton + Phosphatidylglycerophosphate (didodecanoyl, n-C12:0)  (cytosol)
   Genes: ECP03018672_RS10910 or ECP03018672_RS08220
   MetaNetX MNXR69692

34. phosphatidylglycerol phosphate phosphatase (n-C14:0), EC 3.1.3.27
   Water + Phosphatidylglycerophosphate (didodecanoyl, n-C12:0) -> Phosphatidylglycerol (didodecanoyl, n-C12:0) + hydrogenphosphate  (cytosol)
   Genes: ECP03018672_RS02645 or ECP03018672_RS07705
   MetaNetX MNXR69680

35. Phosphatidylserine syntase (n-C12:0), EC 2.7.8.8
   CDP-1,2-didodecanoylglycerol + L-serine -> CMP + proton + phosphatidylserine (didodecanoyl, n-C12:0)  (cytosol)
   Genes: ECP03018672_RS14390
   MetaNetX MNXR69812

36. Phosphatidylserine decarboxylase (n-C12:0), EC 4.1.1.65
   proton + phosphatidylserine (didodecanoyl, n-C12:0) -> Carbon dioxide + phosphatidylethanolamine (didodecanoyl, n-C12:0)  (cytosol)
   Genes: ECP03018672_RS23560
   MetaNetX MNXR84034

37. Lysophospholipase L1 (2-acylglycerophosphotidate, n-C12:0), EC 3.1.1.5
   1-acyl-sn-glycerol 3-phosphate(2-) + Water -> laurate + Glycerol 3-phosphate + proton  (cytosol)
   Genes: ECP03018672_RS21795
   MetaNetX MNXR3269

38. glycerol-3-phosphate acyltransferase (C14:0), EC 2.3.1.15
   Glycerol 3-phosphate + Myristoyl-ACP (n-C14:0ACP) -> 1-tetradecanoyl-sn-glycerol 3-phosphate + acyl carrier protein  (cytosol)
   Genes: ECP03018672_RS22905 or (ECP03018672_RS06640 and ECP03018672_RS17400)
   MetaNetX MNXR69065

39. 1-tetradecanoyl-sn-glycerol 3-phosphate O-acyltransferase (n-C14:0), EC 2.3.1.51
   1-tetradecanoyl-sn-glycerol 3-phosphate + Myristoyl-ACP (n-C14:0ACP) -> acyl carrier protein + 1,2-ditetradecanoyl-sn-glycerol 3-phosphate  (cytosol)
   Genes: ECP03018672_RS17175
   MetaNetX MNXR81582

40. Lysophospholipase L1 (2-acylglycerophosphotidate, n-C14:0), EC 3.1.1.5
   1-tetradecanoyl-sn-glycerol 3-phosphate + Water -> Glycerol 3-phosphate + proton + tetradecanoate (n-C14:0)  (cytosol)
   Genes: ECP03018672_RS21795
   MetaNetX MNXR3270

41. glycerol-3-phosphate acyltransferase (C14:1), EC 2.3.1.15
   Glycerol 3-phosphate + cis-tetradec-7-enoyl-[acyl-carrier protein] (n-C14:1) -> 1-tetradec-7-enoyl-sn-glycerol 3-phosphate + acyl carrier protein  (cytosol)
   Genes: ECP03018672_RS22905 or (ECP03018672_RS17400 and ECP03018672_RS06640)
   MetaNetX MNXR69066

42. 1-tetradec-7-enoyl-sn-glycerol 3-phosphate O-acyltransferase (n-C14:1), EC 2.3.1.51
   1-tetradec-7-enoyl-sn-glycerol 3-phosphate + cis-tetradec-7-enoyl-[acyl-carrier protein] (n-C14:1) -> acyl carrier protein + 1,2-ditetradec-7-enoyl-sn-glycerol 3-phosphate  (cytosol)
   Genes: ECP03018672_RS17175
   MetaNetX MNXR68313

43. CDP-diacylglycerol synthetase (n-C14:1), EC 2.7.7.41
   CTP + proton + 1,2-ditetradec-7-enoyl-sn-glycerol 3-phosphate -> CDP-1,2-ditetradec-7-enoylglycerol + Diphosphate  (cytosol)
   Genes: ECP03018672_RS08225 or ECP03018672_RS01215
   MetaNetX MNXR68649

44. CDP-Diacylglycerol pyrophostatase (n-C14:1), EC 3.6.1.26
   CDP-1,2-ditetradec-7-enoylglycerol + Water -> CMP + 2 proton + 1,2-ditetradec-7-enoyl-sn-glycerol 3-phosphate  (cytosol)
   Genes: ECP03018672_RS22480
   MetaNetX MNXR68490

45. Phosphatidylglycerol synthase (n-C14:1), EC 2.7.8.5
   CDP-1,2-ditetradec-7-enoylglycerol + Glycerol 3-phosphate -> CMP + proton + Phosphatidylglycerophosphate (ditetradec-7-enoyl, n-C14:1)  (cytosol)
   Genes: ECP03018672_RS08220 or ECP03018672_RS10910
   MetaNetX MNXR69694

46. phosphatidylglycerol phosphate phosphatase (n-C14:1), EC 3.1.3.27
   Water + Phosphatidylglycerophosphate (ditetradec-7-enoyl, n-C14:1) -> Phosphatidylglycerol (ditetradec-7-enoyl, n-C14:1) + hydrogenphosphate  (cytosol)
   Genes: ECP03018672_RS02645 or ECP03018672_RS07705
   MetaNetX MNXR94244

47. Phosphatidylserine syntase (n-C14:1), EC 2.7.8.8
   CDP-1,2-ditetradec-7-enoylglycerol + L-serine -> CMP + proton + phosphatidylserine (ditetradec-7-enoyl, n-C14:1)  (cytosol)
   Genes: ECP03018672_RS14390
   MetaNetX MNXR69814

48. Phosphatidylserine decarboxylase (n-C14:1), EC 4.1.1.65
   proton + phosphatidylserine (ditetradec-7-enoyl, n-C14:1) -> Carbon dioxide + phosphatidylethanolamine (ditetradec-7-enoyl, n-C14:1)  (cytosol)
   Genes: ECP03018672_RS23560
   MetaNetX MNXR94266

49. Lysophospholipase L1 (2-acylglycerophosphotidate, n-C14:1), EC 3.1.1.5
   1-tetradec-7-enoyl-sn-glycerol 3-phosphate + Water -> Glycerol 3-phosphate + proton + tetradecenoate (n-C14:1)  (cytosol)
   Genes: ECP03018672_RS21795
   MetaNetX MNXR69333

50. glycerol-3-phosphate acyltransferase (C16:0), EC 2.3.1.15
   Glycerol 3-phosphate + Palmitoyl-ACP (n-C16:0ACP) -> 1-hexadecanoyl-sn-glycerol 3-phosphate + acyl carrier protein  (cytosol)
   Genes: ECP03018672_RS22905 or (ECP03018672_RS17400 and ECP03018672_RS06640)
   MetaNetX MNXR69067

51. palmitoyl-1-acylglycerol-3-phosphate O-acyltransferase, EC 2.3.1.51
   1-hexadecanoyl-sn-glycerol 3-phosphate + Palmitoyl-CoA (n-C16:0CoA) -> Coenzyme A + 1,2-dihexadecanoyl-sn-glycerol 3-phosphate  (cytosol)
   Genes: ECP03018672_RS17175
   MetaNetX MNXR94332

52. CDP-diacylglycerol synthetase (n-C16:0), EC 2.7.7.41
   CTP + proton + 1,2-dihexadecanoyl-sn-glycerol 3-phosphate -> CDP-1,2-dihexadecanoylglycerol + Diphosphate  (cytosol)
   Genes: ECP03018672_RS08225 or ECP03018672_RS01215
   MetaNetX MNXR82153

53. CDP-Diacylglycerol pyrophostatase (n-C16:0), EC 3.6.1.26
   CDP-1,2-dihexadecanoylglycerol + Water -> CMP + 2 proton + 1,2-dihexadecanoyl-sn-glycerol 3-phosphate  (cytosol)
   Genes: ECP03018672_RS22480
   MetaNetX MNXR81885

54. Phosphatidylglycerol synthase (n-C16:0), EC 2.7.8.5
   CDP-1,2-dihexadecanoylglycerol + Glycerol 3-phosphate -> CMP + proton + Phosphatidylglycerophosphate (dihexadecanoyl, n-C16:0)  (cytosol)
   Genes: ECP03018672_RS10910 or ECP03018672_RS08220
   MetaNetX MNXR69695

55. phosphatidylglycerol phosphate phosphatase (n-C16:0), EC 3.1.3.27
   Water + Phosphatidylglycerophosphate (dihexadecanoyl, n-C16:0) -> Phosphatidylglycerol (dihexadecanoyl, n-C16:0) + hydrogenphosphate  (cytosol)
   Genes: ECP03018672_RS02645 or ECP03018672_RS07705
   MetaNetX MNXR69683

56. Phosphatidylserine syntase (n-C16:0), EC 2.7.8.8
   CDP-1,2-dihexadecanoylglycerol + L-serine -> CMP + proton + phosphatidylserine (dihexadecanoyl, n-C16:0)  (cytosol)
   Genes: ECP03018672_RS14390
   MetaNetX MNXR69815

57. Phosphatidylserine decarboxylase (n-C16:0), EC 4.1.1.65
   proton + phosphatidylserine (dihexadecanoyl, n-C16:0) -> Carbon dioxide + phosphatidylethanolamine (dihexadecanoyl, n-C16:0)  (cytosol)
   Genes: ECP03018672_RS23560
   MetaNetX MNXR69804

58. 1-hexadecanoyl-sn-glycerol 3-phosphate O-acyltransferase (n-C16:0), EC 2.3.1.51
   1-hexadecanoyl-sn-glycerol 3-phosphate + Palmitoyl-ACP (n-C16:0ACP) -> acyl carrier protein + 1,2-dihexadecanoyl-sn-glycerol 3-phosphate  (cytosol)
   Genes: ECP03018672_RS17175
   MetaNetX MNXR81583

59. Lysophospholipase L1 (2-acylglycerophosphotidate, n-C16:0), EC 3.1.1.5
   1-hexadecanoyl-sn-glycerol 3-phosphate + Water -> Glycerol 3-phosphate + proton + Hexadecanoate (n-C16:0)  (cytosol)
   Genes: ECP03018672_RS21795
   MetaNetX MNXR69334

60. glycerol-3-phosphate acyltransferase (C16:1), EC 2.3.1.15
   Glycerol 3-phosphate + cis-hexadec-9-enoyl-[acyl-carrier protein] (n-C16:1) -> 1-hexadec-9-enoyl-sn-glycerol 3-phosphate + acyl carrier protein  (cytosol)
   Genes: ECP03018672_RS22905 or (ECP03018672_RS17400 and ECP03018672_RS06640)
   MetaNetX MNXR82925

61. 1-hexadec-7-enoyl-sn-glycerol 3-phosphate O-acyltransferase (n-C16:1), EC 2.3.1.51
   1-hexadec-9-enoyl-sn-glycerol 3-phosphate + cis-hexadec-9-enoyl-[acyl-carrier protein] (n-C16:1) -> acyl carrier protein + 1,2-dihexadec-9-enoyl-sn-glycerol 3-phosphate  (cytosol)
   Genes: ECP03018672_RS17175
   MetaNetX MNXR81585

62. CDP-diacylglycerol synthetase (n-C16:1), EC 2.7.7.41
   CTP + proton + 1,2-dihexadec-9-enoyl-sn-glycerol 3-phosphate -> CDP-1,2-dihexadec-9-enoylglycerol + Diphosphate  (cytosol)
   Genes: ECP03018672_RS01215 or ECP03018672_RS08225
   MetaNetX MNXR68652

63. CDP-Diacylglycerol pyrophostatase (n-C16:1), EC 3.6.1.26
   CDP-1,2-dihexadec-9-enoylglycerol + Water -> CMP + 2 proton + 1,2-dihexadec-9-enoyl-sn-glycerol 3-phosphate  (cytosol)
   Genes: ECP03018672_RS22480
   MetaNetX MNXR68493

64. Phosphatidylglycerol synthase (n-C16:1), EC 2.7.8.5
   CDP-1,2-dihexadec-9-enoylglycerol + Glycerol 3-phosphate -> CMP + proton + Phosphatidylglycerophosphate (dihexadec-9-enoyl, n-C16:1)  (cytosol)
   Genes: ECP03018672_RS10910 or ECP03018672_RS08220
   MetaNetX MNXR69697

65. phosphatidylglycerol phosphate phosphatase (n-C16:1), EC 3.1.3.27
   Water + Phosphatidylglycerophosphate (dihexadec-9-enoyl, n-C16:1) -> Phosphatidylglycerol (dihexadec-9-enoyl, n-C16:1) + hydrogenphosphate  (cytosol)
   Genes: ECP03018672_RS02645 or ECP03018672_RS07705
   MetaNetX MNXR69685

66. Phosphatidylserine syntase (n-C16:1), EC 2.7.8.8
   CDP-1,2-dihexadec-9-enoylglycerol + L-serine -> CMP + proton + phosphatidylserine (dihexadec-9-enoyl, n-C16:1)  (cytosol)
   Genes: ECP03018672_RS14390
   MetaNetX MNXR69816

67. Phosphatidylserine decarboxylase (n-C16:1), EC 4.1.1.65
   proton + phosphatidylserine (dihexadec-9-enoyl, n-C16:1) -> Carbon dioxide + phosphatidylethanolamine (dihexadec-9enoyl, n-C16:1)  (cytosol)
   Genes: ECP03018672_RS23560
   MetaNetX MNXR84036

68. Lysophospholipase L1 (2-acylglycerophosphotidate, n-C16:1), EC 3.1.1.5
   1-hexadec-9-enoyl-sn-glycerol 3-phosphate + Water -> Glycerol 3-phosphate + proton + Hexadecenoate (n-C16:1)  (cytosol)
   Genes: ECP03018672_RS21795
   MetaNetX MNXR80380

69. glycerol-3-phosphate acyltransferase (C18:0), EC 2.3.1.15
   Glycerol 3-phosphate + Octadecanoyl-ACP (n-C18:0ACP) -> 1-octadecanoyl-sn-glycerol 3-phosphate + acyl carrier protein  (cytosol)
   Genes: ECP03018672_RS22905 or (ECP03018672_RS06640 and ECP03018672_RS17400)
   MetaNetX MNXR82926

70. stearoyl-1-acylglycerol-3-phosphate O-acyltransferase, EC 2.3.1.51
   1-octadecanoyl-sn-glycerol 3-phosphate + Stearoyl-CoA (n-C18:0CoA) -> Coenzyme A + 1,2-dioctadecanoyl-sn-glycerol 3-phosphate  (cytosol)
   Genes: ECP03018672_RS17175
   MetaNetX MNXR94334

71. CDP-diacylglycerol synthetase (n-C18:0), EC 2.7.7.41
   CTP + proton + 1,2-dioctadecanoyl-sn-glycerol 3-phosphate -> CDP-1,2-dioctadecanoylglycerol + Diphosphate  (cytosol)
   Genes: ECP03018672_RS01215 or ECP03018672_RS08225
   MetaNetX MNXR82154

72. CDP-Diacylglycerol pyrophostatase (n-C18:0), EC 3.6.1.26
   CDP-1,2-dioctadecanoylglycerol + Water -> CMP + 2 proton + 1,2-dioctadecanoyl-sn-glycerol 3-phosphate  (cytosol)
   Genes: ECP03018672_RS22480
   MetaNetX MNXR81886

73. Phosphatidylglycerol synthase (n-C18:0), EC 2.7.8.5
   CDP-1,2-dioctadecanoylglycerol + Glycerol 3-phosphate -> CMP + proton + Phosphatidylglycerophosphate (dioctadecanoyl, n-C18:0)  (cytosol)
   Genes: ECP03018672_RS10910 or ECP03018672_RS08220
   MetaNetX MNXR69698

74. phosphatidylglycerol phosphate phosphatase (n-C18:0), EC 3.1.3.27
   Water + Phosphatidylglycerophosphate (dioctadecanoyl, n-C18:0) -> Phosphatidylglycerol (dioctadecanoyl, n-C18:0) + hydrogenphosphate  (cytosol)
   Genes: ECP03018672_RS02645 or ECP03018672_RS07705
   MetaNetX MNXR69686

75. Phosphatidylserine syntase (n-C18:0), EC 2.7.8.8
   CDP-1,2-dioctadecanoylglycerol + L-serine -> CMP + proton + phosphatidylserine (dioctadecanoyl, n-C18:0)  (cytosol)
   Genes: ECP03018672_RS14390
   MetaNetX MNXR69817

76. Phosphatidylserine decarboxylase (n-C18:0), EC 4.1.1.65
   proton + phosphatidylserine (dioctadecanoyl, n-C18:0) -> Carbon dioxide + phosphatidylethanolamine (dioctadecanoyl, n-C18:0)  (cytosol)
   Genes: ECP03018672_RS23560
   MetaNetX MNXR69806

77. 1-octadecanoyl-sn-glycerol 3-phosphate O-acyltransferase (n-C18:0), EC 2.3.1.51
   1-octadecanoyl-sn-glycerol 3-phosphate + Octadecanoyl-ACP (n-C18:0ACP) -> acyl carrier protein + 1,2-dioctadecanoyl-sn-glycerol 3-phosphate  (cytosol)
   Genes: ECP03018672_RS17175
   MetaNetX MNXR81586

78. Lysophospholipase L1 (2-acylglycerophosphotidate, n-C18:0), EC 3.1.1.5
   1-octadecanoyl-sn-glycerol 3-phosphate + Water -> Glycerol 3-phosphate + proton + octadecanoate (n-C18:0)  (cytosol)
   Genes: ECP03018672_RS21795
   MetaNetX MNXR69336

79. glycerol-3-phosphate acyltransferase (C18:1), EC 2.3.1.15
   Glycerol 3-phosphate + cis-octadec-11-enoyl-[acyl-carrier protein] (n-C18:1) -> 1-octadec-11-enoyl-sn-glycerol 3-phosphate + acyl carrier protein  (cytosol)
   Genes: ECP03018672_RS22905 or (ECP03018672_RS06640 and ECP03018672_RS17400)
   MetaNetX MNXR82928

80. 1-octadec-7-enoyl-sn-glycerol 3-phosphate O-acyltransferase (n-C18:1), EC 2.3.1.51
   1-octadec-11-enoyl-sn-glycerol 3-phosphate + cis-octadec-11-enoyl-[acyl-carrier protein] (n-C18:1) -> acyl carrier protein + 1,2-dioctadec-11-enoyl-sn-glycerol 3-phosphate  (cytosol)
   Genes: ECP03018672_RS17175
   MetaNetX MNXR81588

81. CDP-diacylglycerol synthetase (n-C18:1), EC 2.7.7.41
   CTP + proton + 1,2-dioctadec-11-enoyl-sn-glycerol 3-phosphate -> CDP-1,2-dioctadec-11-enoylglycerol + Diphosphate  (cytosol)
   Genes: ECP03018672_RS08225 or ECP03018672_RS01215
   MetaNetX MNXR68654

82. CDP-Diacylglycerol pyrophostatase (n-C18:1), EC 3.6.1.26
   CDP-1,2-dioctadec-11-enoylglycerol + Water -> CMP + 2 proton + 1,2-dioctadec-11-enoyl-sn-glycerol 3-phosphate  (cytosol)
   Genes: ECP03018672_RS22480
   MetaNetX MNXR68495

83. Phosphatidylglycerol synthase (n-C18:1), EC 2.7.8.5
   CDP-1,2-dioctadec-11-enoylglycerol + Glycerol 3-phosphate -> CMP + proton + Phosphatidylglycerophosphate (dioctadec-11-enoyl, n-C18:1)  (cytosol)
   Genes: ECP03018672_RS10910 or ECP03018672_RS08220
   MetaNetX MNXR69699

84. phosphatidylglycerol phosphate phosphatase (n-C18:1), EC 3.1.3.27
   Water + Phosphatidylglycerophosphate (dioctadec-11-enoyl, n-C18:1) -> Phosphatidylglycerol (dioctadec-11-enoyl, n-C18:1) + hydrogenphosphate  (cytosol)
   Genes: ECP03018672_RS02645 or ECP03018672_RS07705
   MetaNetX MNXR69687

85. Phosphatidylserine syntase (n-C18:1), EC 2.7.8.8
   CDP-1,2-dioctadec-11-enoylglycerol + L-serine -> CMP + proton + phosphatidylserine (dioctadec-11-enoyl, n-C18:1)  (cytosol)
   Genes: ECP03018672_RS14390
   MetaNetX MNXR69818

86. Phosphatidylserine decarboxylase (n-C18:1), EC 4.1.1.65
   proton + phosphatidylserine (dioctadec-11-enoyl, n-C18:1) -> Carbon dioxide + phosphatidylethanolamine (dioctadec-11-enoyl, n-C18:1)  (cytosol)
   Genes: ECP03018672_RS23560
   MetaNetX MNXR69807

87. Lysophospholipase L1 (2-acylglycerophosphotidate, n-C18:1), EC 3.1.1.5
   1-octadec-11-enoyl-sn-glycerol 3-phosphate + Water -> Glycerol 3-phosphate + proton + octadecenoate (n-C18:1)  (cytosol)
   Genes: ECP03018672_RS21795
   MetaNetX MNXR69337

88. anteisopentadecanoyl-glycerol-3-phosphate O-acyltransferase, EC 2.3.1.15
   fa4coa,Anteiso-C15:0 CoA Anteisopentadecanoyl-CoA + Glycerol 3-phosphate + proton -> 1-anteisopentadecanoyl-sn-glycerol 3-phosphate (12-methyl-tetradecanoyl, anteiso-C15) + Coenzyme A  (cytosol)
   Genes: ECP03018672_RS22905 or (ECP03018672_RS06640 and ECP03018672_RS17400)
   MetaNetX MNXR28666

89. anteisopentadecanoyl-1-acylglycerol-3-phosphate O-acyltransferase, EC 2.3.1.51
   1-anteisopentadecanoyl-sn-glycerol 3-phosphate (12-methyl-tetradecanoyl, anteiso-C15) + fa4coa,Anteiso-C15:0 CoA Anteisopentadecanoyl-CoA -> Coenzyme A + proton + 1,2-dianteisopentadecanoyl-sn-glycerol 3-phosphate (12-methyl-tetradecanoyl, anteiso-C15)  (cytosol)
   Genes: ECP03018672_RS17175
   MetaNetX MNXR28675

90. anteisopentadecanoyl-phosphatidate cytidylyltransferase, EC 2.7.7.41
   CTP + proton + 1,2-dianteisopentadecanoyl-sn-glycerol 3-phosphate (12-methyl-tetradecanoyl, anteiso-C15) -> CDP-1,2-dianteisopentadecanoylglycerol (12-methyl-tetradecanoyl, anteiso-C15) + Diphosphate  (cytosol)
   Genes: ECP03018672_RS01215 or ECP03018672_RS08225
   MetaNetX MNXR80505

91. anteisopentadecanoyl-CDPdiacylglycerolsn-glycerol-3-phosphate 3-phosphatidyltransferase, EC 2.7.8.5
   CDP-1,2-dianteisopentadecanoylglycerol (12-methyl-tetradecanoyl, anteiso-C15) + Glycerol 3-phosphate -> CMP + proton + Phosphatidylglycerophosphate (12-methyl-tetradecanoyl, anteiso-C15)  (cytosol)
   Genes: ECP03018672_RS10910 or ECP03018672_RS08220
   MetaNetX MNXR28720

92. anteisopentadecanoyl-Phosphatidylglycerophosphate phosphohydrolase, EC 3.1.3.27
   Water + Phosphatidylglycerophosphate (12-methyl-tetradecanoyl, anteiso-C15) -> Phosphatidylglycerol (12-methyl-tetradecanoyl, anteiso-C15) + hydrogenphosphate  (cytosol)
   Genes: ECP03018672_RS02645 or ECP03018672_RS07705
   MetaNetX MNXR28726

93. anteisopentadecanoyl-CDPdiacylglycerol-serine O-phosphatidyltransferase, EC 2.7.8.8
   CDP-1,2-dianteisopentadecanoylglycerol (12-methyl-tetradecanoyl, anteiso-C15) + L-serine -> CMP + proton + Phosphatidylserine (12-methyl-tetradecanoyl, anteiso-C15)  (cytosol)
   Genes: ECP03018672_RS14390
   MetaNetX MNXR28687

94. anteisopentadecanoyl-phosphatidylserine decarboxylase, EC 4.1.1.65
   proton + Phosphatidylserine (12-methyl-tetradecanoyl, anteiso-C15) -> Carbon dioxide + Phosphatidylethanolamine (12-methyl-tetradecanoyl, anteiso-C15)  (cytosol)
   Genes: ECP03018672_RS23560
   MetaNetX MNXR28693

95. anteisoheptadecanoyl-glycerol-3-phosphate O-acyltransferase, EC 2.3.1.15
   fa12coa,Anteiso-C17:0 CoA Anteisoheptadecanoyl-CoA + Glycerol 3-phosphate -> 1-anteisoheptadecanoyl-sn-glycerol 3-phosphate (14-methyl-hexadecanoyl, anteiso-C17) + Coenzyme A  (cytosol)
   Genes: ECP03018672_RS22905 or (ECP03018672_RS06640 and ECP03018672_RS17400)
   MetaNetX MNXR28663

96. anteisoheptadecanoyl-1-acylglycerol-3-phosphate O-acyltransferase, EC 2.3.1.51
   1-anteisoheptadecanoyl-sn-glycerol 3-phosphate (14-methyl-hexadecanoyl, anteiso-C17) + fa12coa,Anteiso-C17:0 CoA Anteisoheptadecanoyl-CoA -> Coenzyme A + 1,2-dianteisoheptadecanoyl-sn-glycerol 3-phosphate (14-methyl-hexadecanoyl, anteiso-C17)  (cytosol)
   Genes: ECP03018672_RS17175
   MetaNetX MNXR28671

97. anteisoheptadecanoyl-phosphatidate cytidylyltransferase, EC 2.7.7.41
   CTP + proton + 1,2-dianteisoheptadecanoyl-sn-glycerol 3-phosphate (14-methyl-hexadecanoyl, anteiso-C17) -> CDP-1,2-dianteisoheptadecanoylglycerol (14-methyl-hexadecanoyl, anteiso-C17) + Diphosphate  (cytosol)
   Genes: ECP03018672_RS01215 or ECP03018672_RS08225
   MetaNetX MNXR80502